One subsystem of Tepidimicrobiaceae_MAG_12_testmultiplegenomes (TheMEMOLab/SalmonMicrobialGenomeAtlas_SMGA), a genome-scale metabolic model of an organism or community that the file does not name: 8 reactions and 9 genes.

1. Deoxyribokinase, EC 2.7.1.15
   ATP + 2-deoxy-D-ribose => 2-deoxy-D-ribose 5-phosphate(2-) + ADP + H+  (cytosol)
   Genes: Tepidimicrobiaceae_MAG_12__testmultiplegenomes.RAST.CDS.292 or Tepidimicrobiaceae_MAG_12__testmultiplegenomes.RAST.CDS.438 or Tepidimicrobiaceae_MAG_12__testmultiplegenomes.RAST.CDS.272

2. 2-Deoxy-D-ribose-5-phosphate acetaldehyde-lyase
   2-deoxy-D-ribose 5-phosphate(2-) <=> Acetaldehyde + Glyceraldehyde 3-phosphate  (cytosol)
   Genes: Tepidimicrobiaceae_MAG_12__testmultiplegenomes.RAST.CDS.1290

3. Transketolase, EC 2.2.1.1
   alpha-D-Ribose 5-phosphate + D-xylulose 5-phosphate(2-) <=> Glyceraldehyde 3-phosphate + Sedoheptulose 7-phosphate  (cytosol)
   Genes: Tepidimicrobiaceae_MAG_12__testmultiplegenomes.RAST.CDS.1343 or Tepidimicrobiaceae_MAG_12__testmultiplegenomes.RAST.CDS.1344

4. Transketolase, EC 2.2.1.1
   D-Erythrose 4-phosphate + D-xylulose 5-phosphate(2-) <=> D-Fructose 6-phosphate + Glyceraldehyde 3-phosphate  (cytosol)
   Genes: Tepidimicrobiaceae_MAG_12__testmultiplegenomes.RAST.CDS.1343 or Tepidimicrobiaceae_MAG_12__testmultiplegenomes.RAST.CDS.1344

5. Ribokinase, EC 2.7.1.15
   ATP + D-ribose => ADP + H+ + alpha-D-Ribose 5-phosphate  (cytosol)
   Genes: Tepidimicrobiaceae_MAG_12__testmultiplegenomes.RAST.CDS.438 or Tepidimicrobiaceae_MAG_12__testmultiplegenomes.RAST.CDS.272 or Tepidimicrobiaceae_MAG_12__testmultiplegenomes.RAST.CDS.292

6. Phosphoribosylpyrophosphate Synthetase, EC 2.7.6.1
   ATP + alpha-D-Ribose 5-phosphate <=> AMP + H+ + 5-Phospho-alpha-D-ribose 1-diphosphate  (cytosol)
   Genes: Tepidimicrobiaceae_MAG_12__testmultiplegenomes.RAST.CDS.876

7. Ribose-5-Phosphate Isomerase, EC 5.3.1.6
   alpha-D-Ribose 5-phosphate <=> D-ribulose 5-phosphate(2-)  (cytosol)
   Genes: Tepidimicrobiaceae_MAG_12__testmultiplegenomes.RAST.CDS.1506

8. Ribulose 5-Phosphate 3-Epimerase, EC 5.1.3.1
   D-ribulose 5-phosphate(2-) <=> D-xylulose 5-phosphate(2-)  (cytosol)
   Genes: Tepidimicrobiaceae_MAG_12__testmultiplegenomes.RAST.CDS.1479

Subsystem: Pentose phosphate pathway